RNA polymerase - Prochlorococcus marinus MIT 9515
KEGG pathway pmc03020
Organism: Prochlorococcus marinus MIT 9515 (Prokaryotes > Bacteria > Cyanobacteriota > Prochlorococcus)
The steps and any description are KEGG's general ones. This genome's genes are matched to them by orthology.
Class: Genetic Information Processing > Transcription

Genes:
rpoB (P9515_16651): RNA polymerase beta subunit [K03043; EC 2.7.7.6]
rpoC2 (P9515_16631): RNA polymerase beta prime subunit [K03046; EC 2.7.7.6]
rpoC1 (P9515_16641): RNA polymerase gamma subunit [K03046; EC 2.7.7.6]
rpoA (P9515_17171): Bacterial RNA polymerase, alpha chain [K03040; EC 2.7.7.6]
rpoZ (P9515_16091): putative DNA-directed RNA polymerase (omega chain) [K03060; EC 2.7.7.6]
